Pentose and glucuronate interconversions in an organism or community that the file does not name
Subsystem of SRR9274918.asm1 (Gibbons-Lab/2021_microbiome_course_data), a genome-scale metabolic model of an organism or community that the file does not name. It holds 6 reactions and 3 genes.
The model file names no subsystems; reactions are grouped by the subsystem or pathway that their identifiers have in BiGG, VMH, KEGG or MetaCyc, so a group may be only a fragment of its pathway.

1. Alpha-N-arabinofuranosidase
   Alpha-L-Arabinan (3 subunits) + 2 H2O → 3 L-Arabinose  (extracellular space)
   Genes: k141_8_11
   MetaNetX MNXR95166

2. D-arabinitol transport in via proton symporter
   D-Arabitol [extracellular space] + H+ [extracellular space] → D-Arabitol [cytosol] + H+ [cytosol]
   Genes: k141_86_29
   MetaNetX MNXR95189

3. D-arabitol dehydrogenase, EC 1.1.1.11
   D-Arabitol + NAD+ ⇌ H+ + NADH + D-Xylulose  (cytosol)
   Rhea 17921, 17922; KEGG R05604; MetaNetX MNXR95188

4. Arabinose reductase, EC 1.1.1.2, 1.1.1.21
   L-Arabinose + H+ + NADPH → L Arabinitol + NADP+  (cytosol)
   Genes: k141_1_40
   MetaNetX MNXR95911

5. Ribitol transport in via proton symporter
   H+ [extracellular space] + Ribitol [extracellular space] → H+ [cytosol] + Ribitol [cytosol]
   Genes: k141_86_29
   MetaNetX MNXR104121

6. Ribitol dehydrogenase, EC 1.1.1.56
   NAD+ + Ribitol ⇌ H+ + NADH + D-Ribulose  (cytosol)
   Rhea 20053, 20054; KEGG R01895; MetaNetX MNXR103437